Organism: Prevotella ruminicola 23
Category: Metabolite Pathway / Metabolic
Propagated by homology from SMP0000905

Summary
The synthesis of amino sugars and nucleotide sugars starts with the phosphorylation of N-Acetylmuramic acid (MurNac) through its transport from the periplasmic space to the cytoplasm. Once in the cytoplasm, MurNac and water undergo a reversible reaction through a N-acetylmuramic acid 6-phosphate etherase, producing a D-lactic acid and N-Acetyl-D-Glucosamine 6-phosphate. This latter compound can also be introduced into the cytoplasm through a phosphorylating PTS permase in the inner membrane that allows for the transport of N-Acetyl-D-glucosamine from the periplasmic space. N-Acetyl-D-Glucosamine 6-phosphate can also be obtained from chitin dependent reactions. Chitin is hydrated through a bifunctional chitinase to produce chitobiose. This in turn gets hydrated by a beta-hexosaminidase to produce N-acetyl-D-glucosamine. The latter undergoes an atp dependent phosphorylation leading to the production of N-Acetyl-D-Glucosamine 6-phosphate. N-Acetyl-D-Glucosamine 6-phosphate is then be deacetylated in order to produce Glucosamine 6-phosphate through a N-acetylglucosamine-6-phosphate deacetylase. This compound can either be isomerized or deaminated into Beta-D-fructofuranose 6-phosphate through a glucosamine-fructose-6-phosphate aminotransferase and a glucosamine-6-phosphate deaminase respectively. Glucosamine 6-phosphate undergoes a reversible reaction to glucosamine 1 phosphate through a phosphoglucosamine mutase. This compound is then acetylated through a bifunctional protein glmU to produce a N-Acetyl glucosamine 1-phosphate. N-Acetyl glucosamine 1-phosphate enters the nucleotide sugar synthesis by reacting with UTP and hydrogen ion through a bifunctional protein glmU releasing pyrophosphate and a Uridine diphosphate-N-acetylglucosamine.This compound can either be isomerized into a UDP-N-acetyl-D-mannosamine or undergo a reaction with phosphoenolpyruvic acid through UDP-N-acetylglucosamine 1-carboxyvinyltransferase releasing a phosphate and a UDP-N-Acetyl-alpha-D-glucosamine-enolpyruvate. UDP-N-acetyl-D-mannosamine undergoes a NAD dependent dehydrogenation through a UDP-N-acetyl-D-mannosamine dehydrogenase, releasing NADH, a hydrogen ion and a UDP-N-Acetyl-alpha-D-mannosaminuronate, This compound is then used in the production of enterobacterial common antigens. UDP-N-Acetyl-alpha-D-glucosamine-enolpyruvate is reduced through a NADPH dependent UDP-N-acetylenolpyruvoylglucosamine reductase, releasing a NADP and a UDP-N-acetyl-alpha-D-muramate. The latter is also involved in the D-glutamine and D-glutamate metabolism.

Pathway: Amino Sugar and Nucleotide Sugar Metabolism I (SMP0426434)